filtered-Reactions.tbl (DriesClose/Validation-PaRMMoSaHN): folate transformations II
Organism: an organism or community that the file does not name
12 reactions and 7 genes.

1. 5,10-methylenetetrahydrofolate:NADP+ oxidoreductase (rxn00907_c0), EC 1.5.1.5
   NADP + 5-10-Methylenetetrahydrofolate ⇌ NADPH + 5-10-Methenyltetrahydrofolate  (cytosol)
   Genes: EGBHEG_22050

2. 5,10-Methenyltetrahydrofolate 5-hydrolase(decyclizing) (rxn01211_c0), EC 3.5.4.9
   H2O + 5-10-Methenyltetrahydrofolate ⇌ H+ + 10-Formyltetrahydrofolate  (cytosol)
   Genes: EGBHEG_22050

3. 5,10-Methylenetetrahydrofolate:dUMP C-methyltransferase (rxn01520_c0), EC 2.1.1.45
   5-10-Methylenetetrahydrofolate + dUMP → Dihydrofolate + dTMP  (cytosol)
   Genes: EGBHEG_06010

4. TMDSf (rxn11007_c0), EC 2.1.1.45
   5-10-Methylenetetrahydrofolate + dUMP + FMNH2 ⇌ H+ + FMN + Tetrahydrofolate + dTMP  (cytosol)
   Genes: EGBHEG_06010

5. 5,6,7,8-Tetrahydrofolate:NAD+ oxidoreductase (rxn00684_c0), EC 1.5.1.3, 1.5.1.4
   NAD + Tetrahydrofolate ⇌ H+ + NADH + Dihydrofolate  (cytosol)
   Genes: EGBHEG_06305 or EGBHEG_07070 or EGBHEG_08705 or EGBHEG_26550

6. 5,6,7,8-Tetrahydrofolate:NADP+ oxidoreductase (rxn00686_c0), EC 1.5.1.3, 1.5.1.4
   NADP + Tetrahydrofolate ⇌ H+ + NADPH + Dihydrofolate  (cytosol)
   Genes: EGBHEG_06305 or EGBHEG_07070 or EGBHEG_08705 or EGBHEG_26550

7. Dihydrofolate:NAD+ oxidoreductase (rxn01601_c0), EC 1.5.1.3, 1.5.1.4
   NAD + Dihydrofolate ⇌ H+ + NADH + Folate  (cytosol)
   Genes: EGBHEG_06305 or EGBHEG_07070 or EGBHEG_08705 or EGBHEG_26550

8. Dihydrofolate:NADP+ oxidoreductase (rxn01602_c0), EC 1.5.1.3, 1.5.1.4
   H+ + NADPH + Folate → NADP + Dihydrofolate  (cytosol)
   Genes: EGBHEG_06305 or EGBHEG_07070 or EGBHEG_08705 or EGBHEG_26550

9. 5,6,7,8-tetrahydrofolate:NADP+ oxidoreductase (rxn12649_c0), EC 1.5.1.3, 1.5.1.4
   2 H+ + 2 NADPH + Folate → 2 NADP + Tetrahydrofolate  (cytosol)
   Genes: EGBHEG_06305 or EGBHEG_07070 or EGBHEG_08705 or EGBHEG_26550

10. 5,10-Methylenetetrahydrofolate:glycine hydroxymethyltransferase (rxn00692_c0), EC 2.1.2.1
   H2O + Glycine + 5-10-Methylenetetrahydrofolate ⇌ L-Serine + Tetrahydrofolate  (cytosol)
   Genes: EGBHEG_00590

11. 5,10-methylenetetrahydromethanopterin:glycine hydroxymethyltransferase (rxn15964_c0), EC 2.1.2.1
   L-Serine + H4MPT → H2O + Glycine + 5,10-Methylenetetrahydromethanopterin  (cytosol)
   Genes: EGBHEG_00590 Closed in the default model.

12. 5,6,7,8-Tetrahydrofolate:NAD+ oxidoreductase (rxn14120_c0), EC 1.5.1.3, 1.5.1.4
   2 H+ + 2 NADH + Folate → 2 NAD + Tetrahydrofolate  (cytosol)
   Genes: EGBHEG_06305 or EGBHEG_07070 or EGBHEG_08705 or EGBHEG_26550

Genes: EGBHEG_06305, EGBHEG_07070, EGBHEG_08705, EGBHEG_26550, EGBHEG_00590, EGBHEG_22050, EGBHEG_06010